RBA model of The Consensus Genome-Scale Metabolic Model of Yeast (SchubertP/DeleteriousGenes): Reactions with no subsystem (part 8 of 84)
Organism: Saccharomyces cerevisiae S288C
5178 reactions and 1384 genes.

reaction | equation | compartment | EC | gene rule | PMID
V_EC_r_3280_iso1: r_3280_iso1_enzyme concentration (µmol) | macromolecule YBR204C (P38139) [lipid particle] + 31.968 fwd efficiency r_3280_iso1_enzyme [cytoplasm] → 0.375 compartment density for lp [lipid particle] + 0.375 compartment density for cell [cell] | several | - | LDH1 | -
V_EC_r_3274_iso1: r_3274_iso1_enzyme concentration (µmol) | macromolecule YBR204C (P38139) [lipid particle] + 31.968 fwd efficiency r_3274_iso1_enzyme [cytoplasm] → 0.375 compartment density for lp [lipid particle] + 0.375 compartment density for cell [cell] | several | - | LDH1 | -
V_EC_r_3281_iso1: r_3281_iso1_enzyme concentration (µmol) | macromolecule YBR204C (P38139) [lipid particle] + 31.968 fwd efficiency r_3281_iso1_enzyme [cytoplasm] → 0.375 compartment density for lp [lipid particle] + 0.375 compartment density for cell [cell] | several | - | LDH1 | -
V_EC_r_3266_iso1: r_3266_iso1_enzyme concentration (µmol) | macromolecule YBR204C (P38139) [lipid particle] + 31.968 fwd efficiency r_3266_iso1_enzyme [cytoplasm] → 0.375 compartment density for lp [lipid particle] + 0.375 compartment density for cell [cell] | several | - | LDH1 | -
PROD_YBR205W: production reaction for YBR205W (µmol) | 0.012 Ala-tRNA(Ala) [cytoplasm] + 0.808 GTP [cytoplasm] + 1.212 H2O [cytoplasm] + 0.007 Cys-tRNA(Cys) [cytoplasm] + 0.03 Asp-tRNA(Asp) [cytoplasm] + 0.018 Glu-tRNA(Glu) [cytoplasm] + 0.034 Phe-tRNA(Phe) [cytoplasm] + 0.022 Gly-tRNA(Gly) [cytoplasm] + 0.014 His-tRNA(His) [cytoplasm] + 0.027 Ile-tRNA(Ile) [cytoplasm] + 0.036 Lys-tRNA(Lys) [cytoplasm] + 0.029 Leu-tRNA(Leu) [cytoplasm] + 0.009 Met-tRNA(Met) [cytoplasm] + 0.015 Asn-tRNA(Asn) [cytoplasm] + 0.02 Pro-tRNA(Pro) [cytoplasm] + 0.008 Gln-tRNA(Gln) [cytoplasm] + 0.02 Arg-tRNA(Arg) [cytoplasm] + 0.035 Ser-tRNA(Ser) [cytoplasm] + 0.018 Thr-tRNA(Thr) [cytoplasm] + 0.02 Val-tRNA(Val) [cytoplasm] + 0.011 Trp-tRNA(Trp) [cytoplasm] + 0.019 Tyr-tRNA(Tyr) [cytoplasm] + 0.404 ATP [cytoplasm] → 0.012 tRNA(Ala) [cytoplasm] + 0.808 GDP [cytoplasm] + 1.212 phosphate [cytoplasm] + 1.616 H+ [cytoplasm] + 0.007 tRNA(Cys) [cytoplasm] + 0.03 tRNA(Asp) [cytoplasm] + 0.018 tRNA(Glu) [cytoplasm] + 0.034 tRNA(Phe) [cytoplasm] + 0.022 tRNA(Gly) [cytoplasm] + 0.014 tRNA(His) [cytoplasm] + 0.027 tRNA(Ile) [cytoplasm] + 0.036 tRNA(Lys) [cytoplasm] + 0.029 tRNA(Leu) [cytoplasm] + 0.009 tRNA(Met) [cytoplasm] + 0.015 tRNA(Asn) [cytoplasm] + 0.02 tRNA(Pro) [cytoplasm] + 0.008 tRNA(Gln) [cytoplasm] + 0.02 tRNA(Arg) [cytoplasm] + 0.035 tRNA(Ser) [cytoplasm] + 0.018 tRNA(Thr) [cytoplasm] + 0.02 tRNA(Val) [cytoplasm] + 0.011 tRNA(Trp) [cytoplasm] + 0.019 tRNA(Tyr) [cytoplasm] + 0.404 capacity pm_translation [cytoplasm] + 0.404 ADP [cytoplasm] + 0.0202 capacity pm_folding [cytoplasm] + macromolecule YBR205W (P38130) [Golgi] | several | - | - | -
V_EC_r_0192_iso2: r_0192_iso2_enzyme concentration (µmol) | macromolecule YBR205W (P38130) [Golgi] + 21.726 fwd efficiency r_0192_iso2_enzyme [cytoplasm] → 0.404 compartment density for g [Golgi] + 0.404 compartment density for cell [cell] | several | - | KTR3 | -
PROD_YBR208C: production reaction for YBR208C (µmol) | 0.127 Ala-tRNA(Ala) + 3.67 GTP + 5.505 H2O + 0.031 Cys-tRNA(Cys) + 0.097 Asp-tRNA(Asp) + 0.127 Glu-tRNA(Glu) + 0.072 Phe-tRNA(Phe) + 0.144 Gly-tRNA(Gly) + 0.023 His-tRNA(His) + 0.127 Ile-tRNA(Ile) + 0.117 Lys-tRNA(Lys) + 0.156 Leu-tRNA(Leu) + 0.026 Met-tRNA(Met) + 0.082 Asn-tRNA(Asn) + 0.102 Pro-tRNA(Pro) + 0.06 Gln-tRNA(Gln) + 0.074 Arg-tRNA(Arg) + 0.144 Ser-tRNA(Ser) + 0.095 Thr-tRNA(Thr) + 0.144 Val-tRNA(Val) + 0.022 Trp-tRNA(Trp) + 0.065 Tyr-tRNA(Tyr) + 0.001 biotin + 1.835 ATP → 0.127 tRNA(Ala) + 3.67 GDP + 5.505 phosphate + 7.34 H+ + 0.031 tRNA(Cys) + 0.097 tRNA(Asp) + 0.127 tRNA(Glu) + 0.072 tRNA(Phe) + 0.144 tRNA(Gly) + 0.023 tRNA(His) + 0.127 tRNA(Ile) + 0.117 tRNA(Lys) + 0.156 tRNA(Leu) + 0.026 tRNA(Met) + 0.082 tRNA(Asn) + 0.102 tRNA(Pro) + 0.06 tRNA(Gln) + 0.074 tRNA(Arg) + 0.144 tRNA(Ser) + 0.095 tRNA(Thr) + 0.144 tRNA(Val) + 0.022 tRNA(Trp) + 0.065 tRNA(Tyr) + 1.835 capacity pm_translation + 1.835 ADP + 0.09175 capacity pm_folding + macromolecule YBR208C (P32528) | cytoplasm | - | - | -
V_EC_UREASE: UREASE_enzyme concentration (µmol) | macromolecule YBR208C (P32528) [cytoplasm] + 34.578 fwd efficiency UREASE_enzyme [cytoplasm] → 1.835 compartment density for c [cytoplasm] + 1.835 compartment density for cell [cell] | several | - | DUR12 | -
V_EC_ALPHNH: ALPHNH_enzyme concentration (µmol) | macromolecule YBR208C (P32528) [cytoplasm] + 34.56 fwd efficiency ALPHNH_enzyme [cytoplasm] → 1.835 compartment density for c [cytoplasm] + 1.835 compartment density for cell [cell] | several | - | DUR12 | -
PROD_YBR213W: production reaction for YBR213W (µmol) | 0.011 Ala-tRNA(Ala) + 0.548 GTP + 0.822 H2O + 0.008 Cys-tRNA(Cys) + 0.026 Asp-tRNA(Asp) + 0.017 Glu-tRNA(Glu) + 0.013 Phe-tRNA(Phe) + 0.015 Gly-tRNA(Gly) + 0.006 His-tRNA(His) + 0.02 Ile-tRNA(Ile) + 0.02 Lys-tRNA(Lys) + 0.035 Leu-tRNA(Leu) + 0.005 Met-tRNA(Met) + 0.011 Asn-tRNA(Asn) + 0.013 Pro-tRNA(Pro) + 0.012 Gln-tRNA(Gln) + 0.019 Arg-tRNA(Arg) + 0.011 Ser-tRNA(Ser) + 0.008 Thr-tRNA(Thr) + 0.011 Val-tRNA(Val) + 0.003 Trp-tRNA(Trp) + 0.01 Tyr-tRNA(Tyr) + 0.274 ATP → 0.011 tRNA(Ala) + 0.548 GDP + 0.822 phosphate + 1.096 H+ + 0.008 tRNA(Cys) + 0.026 tRNA(Asp) + 0.017 tRNA(Glu) + 0.013 tRNA(Phe) + 0.015 tRNA(Gly) + 0.006 tRNA(His) + 0.02 tRNA(Ile) + 0.02 tRNA(Lys) + 0.035 tRNA(Leu) + 0.005 tRNA(Met) + 0.011 tRNA(Asn) + 0.013 tRNA(Pro) + 0.012 tRNA(Gln) + 0.019 tRNA(Arg) + 0.011 tRNA(Ser) + 0.008 tRNA(Thr) + 0.011 tRNA(Val) + 0.003 tRNA(Trp) + 0.01 tRNA(Tyr) + 0.274 capacity pm_translation + 0.274 ADP + 0.0137 capacity pm_folding + macromolecule YBR213W (P15807) | cytoplasm | - | - | -
V_EC_SHCHD2: SHCHD2_enzyme concentration (µmol) | 2 macromolecule YBR213W (P15807) [cytoplasm] + 1.944 fwd efficiency SHCHD2_enzyme [cytoplasm] → 0.548 compartment density for c [cytoplasm] + 0.548 compartment density for cell [cell] | several | - | MET8 | -
V_EC_SHCHF: SHCHF_enzyme concentration (µmol) | 2 macromolecule YBR213W (P15807) [cytoplasm] + 1.908 fwd efficiency SHCHF_enzyme [cytoplasm] → 0.548 compartment density for c [cytoplasm] + 0.548 compartment density for cell [cell] | several | - | MET8 | -
PROD_YBR218C: production reaction for YBR218C (µmol) | 0.102 Ala-tRNA(Ala) + 2.36 GTP + 3.54 H2O + 0.012 Cys-tRNA(Cys) + 0.075 Asp-tRNA(Asp) + 0.075 Glu-tRNA(Glu) + 0.043 Phe-tRNA(Phe) + 0.09 Gly-tRNA(Gly) + 0.03 His-tRNA(His) + 0.073 Ile-tRNA(Ile) + 0.069 Lys-tRNA(Lys) + 0.109 Leu-tRNA(Leu) + 0.025 Met-tRNA(Met) + 0.046 Asn-tRNA(Asn) + 0.055 Pro-tRNA(Pro) + 0.048 Gln-tRNA(Gln) + 0.065 Arg-tRNA(Arg) + 0.065 Ser-tRNA(Ser) + 0.062 Thr-tRNA(Thr) + 0.096 Val-tRNA(Val) + 0.008 Trp-tRNA(Trp) + 0.032 Tyr-tRNA(Tyr) + 0.001 biotin + 0.001 Zn(2+) + 1.18 ATP → 0.102 tRNA(Ala) + 2.36 GDP + 3.54 phosphate + 4.72 H+ + 0.012 tRNA(Cys) + 0.075 tRNA(Asp) + 0.075 tRNA(Glu) + 0.043 tRNA(Phe) + 0.09 tRNA(Gly) + 0.03 tRNA(His) + 0.073 tRNA(Ile) + 0.069 tRNA(Lys) + 0.109 tRNA(Leu) + 0.025 tRNA(Met) + 0.046 tRNA(Asn) + 0.055 tRNA(Pro) + 0.048 tRNA(Gln) + 0.065 tRNA(Arg) + 0.065 tRNA(Ser) + 0.062 tRNA(Thr) + 0.096 tRNA(Val) + 0.008 tRNA(Trp) + 0.032 tRNA(Tyr) + 1.18 capacity pm_translation + 1.18 ADP + 0.059 capacity pm_folding + macromolecule YBR218C (P32327) | cytoplasm | - | - | -
V_EC_PC_iso1: PC_iso1_enzyme concentration (µmol) | macromolecule YBR218C (P32327) [cytoplasm] + 2466.3 fwd efficiency PC_iso1_enzyme [cytoplasm] → 1.18 compartment density for c [cytoplasm] + 1.18 compartment density for cell [cell] | several | - | PYC2 | -
PROD_YBR221C: production reaction for YBR221C (µmol) | 0.04 Ala-tRNA(Ala) [cytoplasm] + 0.732 GTP [cytoplasm] + 1.464 H2O [cytoplasm] + 0.001 Cys-tRNA(Cys) [cytoplasm] + 0.017 Asp-tRNA(Asp) [cytoplasm] + 0.03 Glu-tRNA(Glu) [cytoplasm] + 0.02 Phe-tRNA(Phe) [cytoplasm] + 0.023 Gly-tRNA(Gly) [cytoplasm] + 0.004 His-tRNA(His) [cytoplasm] + 0.02 Ile-tRNA(Ile) [cytoplasm] + 0.019 Lys-tRNA(Lys) [cytoplasm] + 0.028 Leu-tRNA(Leu) [cytoplasm] + 0.008 Met-tRNA(Met) [cytoplasm] + 0.011 Asn-tRNA(Asn) [cytoplasm] + 0.02 Pro-tRNA(Pro) [cytoplasm] + 0.01 Gln-tRNA(Gln) [cytoplasm] + 0.019 Arg-tRNA(Arg) [cytoplasm] + 0.027 Ser-tRNA(Ser) [cytoplasm] + 0.023 Thr-tRNA(Thr) [cytoplasm] + 0.033 Val-tRNA(Val) [cytoplasm] + 0.001 Trp-tRNA(Trp) [cytoplasm] + 0.012 Tyr-tRNA(Tyr) [cytoplasm] + 0.001 TDP [cytoplasm] + 0.732 ATP [cytoplasm] + 0.366 ATP [mitochondrion] + 0.366 H2O [mitochondrion] → 0.04 tRNA(Ala) [cytoplasm] + 0.732 GDP [cytoplasm] + 1.464 phosphate [cytoplasm] + 1.83 H+ [cytoplasm] + 0.001 tRNA(Cys) [cytoplasm] + 0.017 tRNA(Asp) [cytoplasm] + 0.03 tRNA(Glu) [cytoplasm] + 0.02 tRNA(Phe) [cytoplasm] + 0.023 tRNA(Gly) [cytoplasm] + 0.004 tRNA(His) [cytoplasm] + 0.02 tRNA(Ile) [cytoplasm] + 0.019 tRNA(Lys) [cytoplasm] + 0.028 tRNA(Leu) [cytoplasm] + 0.008 tRNA(Met) [cytoplasm] + 0.011 tRNA(Asn) [cytoplasm] + 0.02 tRNA(Pro) [cytoplasm] + 0.01 tRNA(Gln) [cytoplasm] + 0.019 tRNA(Arg) [cytoplasm] + 0.027 tRNA(Ser) [cytoplasm] + 0.023 tRNA(Thr) [cytoplasm] + 0.033 tRNA(Val) [cytoplasm] + 0.001 tRNA(Trp) [cytoplasm] + 0.012 tRNA(Tyr) [cytoplasm] + 0.366 capacity pm_translation [cytoplasm] + 0.732 ADP [cytoplasm] + 0.0183 capacity pm_folding [cytoplasm] + 0.0183 capacity pm_tom_translocation [cytoplasm] + 0.366 ADP [mitochondrion] + 0.366 phosphate [mitochondrion] + 0.366 H+ [mitochondrion] + 0.0183 capacity pm_tim23_translocation [cytoplasm] + macromolecule YBR221C (P32473) [mitochondrion] | several | - | - | -
V_EC_PDHm: PDHm_enzyme concentration (µmol) | 48 macromolecule YBR221C (P32473) [mitochondrion] + 48 macromolecule YER178W (P16387) [mitochondrion] + 12 macromolecule YFL018C (P09624) [mitochondrion] + 12 macromolecule YGR193C (P16451) [mitochondrion] + 60 macromolecule YNL071W (P12695) [mitochondrion] + 10044.7 fwd efficiency PDHm_enzyme [cytoplasm] → 77.556 compartment density for m [mitochondrion] + 77.556 compartment density for cell [cell] | several | - | PDB1 and PDA1 and LPD1 and PDX1 and LAT1 | -
PROD_YBR222C: production reaction for YBR222C (µmol) | 0.035 Ala-tRNA(Ala) [cytoplasm] + 1.086 GTP [cytoplasm] + 1.629 H2O [cytoplasm] + 0.005 Cys-tRNA(Cys) [cytoplasm] + 0.024 Asp-tRNA(Asp) [cytoplasm] + 0.025 Glu-tRNA(Glu) [cytoplasm] + 0.035 Phe-tRNA(Phe) [cytoplasm] + 0.032 Gly-tRNA(Gly) [cytoplasm] + 0.012 His-tRNA(His) [cytoplasm] + 0.029 Ile-tRNA(Ile) [cytoplasm] + 0.04 Lys-tRNA(Lys) [cytoplasm] + 0.043 Leu-tRNA(Leu) [cytoplasm] + 0.014 Met-tRNA(Met) [cytoplasm] + 0.035 Asn-tRNA(Asn) [cytoplasm] + 0.035 Pro-tRNA(Pro) [cytoplasm] + 0.013 Gln-tRNA(Gln) [cytoplasm] + 0.022 Arg-tRNA(Arg) [cytoplasm] + 0.036 Ser-tRNA(Ser) [cytoplasm] + 0.041 Thr-tRNA(Thr) [cytoplasm] + 0.047 Val-tRNA(Val) [cytoplasm] + 0.002 Trp-tRNA(Trp) [cytoplasm] + 0.018 Tyr-tRNA(Tyr) [cytoplasm] + 0.543 ATP [cytoplasm] → 0.035 tRNA(Ala) [cytoplasm] + 1.086 GDP [cytoplasm] + 1.629 phosphate [cytoplasm] + 2.172 H+ [cytoplasm] + 0.005 tRNA(Cys) [cytoplasm] + 0.024 tRNA(Asp) [cytoplasm] + 0.025 tRNA(Glu) [cytoplasm] + 0.035 tRNA(Phe) [cytoplasm] + 0.032 tRNA(Gly) [cytoplasm] + 0.012 tRNA(His) [cytoplasm] + 0.029 tRNA(Ile) [cytoplasm] + 0.04 tRNA(Lys) [cytoplasm] + 0.043 tRNA(Leu) [cytoplasm] + 0.014 tRNA(Met) [cytoplasm] + 0.035 tRNA(Asn) [cytoplasm] + 0.035 tRNA(Pro) [cytoplasm] + 0.013 tRNA(Gln) [cytoplasm] + 0.022 tRNA(Arg) [cytoplasm] + 0.036 tRNA(Ser) [cytoplasm] + 0.041 tRNA(Thr) [cytoplasm] + 0.047 tRNA(Val) [cytoplasm] + 0.002 tRNA(Trp) [cytoplasm] + 0.018 tRNA(Tyr) [cytoplasm] + 0.543 capacity pm_translation [cytoplasm] + 0.543 ADP [cytoplasm] + 0.02715 capacity pm_folding [cytoplasm] + macromolecule YBR222C (P38137) [peroxisome] | several | - | - | -
V_EC_r_4164: r_4164_enzyme concentration (µmol) | macromolecule YBR222C (P38137) [peroxisome] + 8.406 fwd efficiency r_4164_enzyme [cytoplasm] + 8.406 rev efficiency r_4164_enzyme [cytoplasm] → 0.543 compartment density for p [peroxisome] + 0.543 compartment density for cell [cell] | several | - | PCS60 | -
PROD_YBR229C: production reaction for YBR229C (µmol) | 0.044 Ala-tRNA(Ala) [cytoplasm] + 1.908 GTP [cytoplasm] + 2.862 H2O [cytoplasm] + 0.006 Cys-tRNA(Cys) [cytoplasm] + 0.061 Asp-tRNA(Asp) [cytoplasm] + 0.056 Glu-tRNA(Glu) [cytoplasm] + 0.064 Phe-tRNA(Phe) [cytoplasm] + 0.042 Gly-tRNA(Gly) [cytoplasm] + 0.035 His-tRNA(His) [cytoplasm] + 0.077 Ile-tRNA(Ile) [cytoplasm] + 0.057 Lys-tRNA(Lys) [cytoplasm] + 0.076 Leu-tRNA(Leu) [cytoplasm] + 0.024 Met-tRNA(Met) [cytoplasm] + 0.064 Asn-tRNA(Asn) [cytoplasm] + 0.05 Pro-tRNA(Pro) [cytoplasm] + 0.026 Gln-tRNA(Gln) [cytoplasm] + 0.034 Arg-tRNA(Arg) [cytoplasm] + 0.073 Ser-tRNA(Ser) [cytoplasm] + 0.058 Thr-tRNA(Thr) [cytoplasm] + 0.048 Val-tRNA(Val) [cytoplasm] + 0.02 Trp-tRNA(Trp) [cytoplasm] + 0.039 Tyr-tRNA(Tyr) [cytoplasm] + 0.954 ATP [cytoplasm] → 0.044 tRNA(Ala) [cytoplasm] + 1.908 GDP [cytoplasm] + 2.862 phosphate [cytoplasm] + 3.816 H+ [cytoplasm] + 0.006 tRNA(Cys) [cytoplasm] + 0.061 tRNA(Asp) [cytoplasm] + 0.056 tRNA(Glu) [cytoplasm] + 0.064 tRNA(Phe) [cytoplasm] + 0.042 tRNA(Gly) [cytoplasm] + 0.035 tRNA(His) [cytoplasm] + 0.077 tRNA(Ile) [cytoplasm] + 0.057 tRNA(Lys) [cytoplasm] + 0.076 tRNA(Leu) [cytoplasm] + 0.024 tRNA(Met) [cytoplasm] + 0.064 tRNA(Asn) [cytoplasm] + 0.05 tRNA(Pro) [cytoplasm] + 0.026 tRNA(Gln) [cytoplasm] + 0.034 tRNA(Arg) [cytoplasm] + 0.073 tRNA(Ser) [cytoplasm] + 0.058 tRNA(Thr) [cytoplasm] + 0.048 tRNA(Val) [cytoplasm] + 0.02 tRNA(Trp) [cytoplasm] + 0.039 tRNA(Tyr) [cytoplasm] + 0.954 capacity pm_translation [cytoplasm] + 0.954 ADP [cytoplasm] + 0.0477 capacity pm_folding [cytoplasm] + macromolecule YBR229C (P38138) [endoplasmic reticulum] | several | - | - | -
V_EC_r_4166: r_4166_enzyme concentration (µmol) | macromolecule YBR229C (P38138) [endoplasmic reticulum] + 22.8659 fwd efficiency r_4166_enzyme [cytoplasm] + 20.5793 rev efficiency r_4166_enzyme [cytoplasm] → 0.954 compartment density for er [endoplasmic reticulum] + 0.954 compartment density for cell [cell] | several | - | ROT2 | -
V_EC_r_4165: r_4165_enzyme concentration (µmol) | macromolecule YBR229C (P38138) [endoplasmic reticulum] + 22.8659 fwd efficiency r_4165_enzyme [cytoplasm] + 20.5793 rev efficiency r_4165_enzyme [cytoplasm] → 0.954 compartment density for er [endoplasmic reticulum] + 0.954 compartment density for cell [cell] | several | - | ROT2 | -
PROD_YBR235W: production reaction for YBR235W (µmol) | 0.064 Ala-tRNA(Ala) [cytoplasm] + 2.24 GTP [cytoplasm] + 3.36 H2O [cytoplasm] + 0.016 Cys-tRNA(Cys) [cytoplasm] + 0.049 Asp-tRNA(Asp) [cytoplasm] + 0.039 Glu-tRNA(Glu) [cytoplasm] + 0.062 Phe-tRNA(Phe) [cytoplasm] + 0.075 Gly-tRNA(Gly) [cytoplasm] + 0.017 His-tRNA(His) [cytoplasm] + 0.083 Ile-tRNA(Ile) [cytoplasm] + 0.056 Lys-tRNA(Lys) [cytoplasm] + 0.127 Leu-tRNA(Leu) [cytoplasm] + 0.027 Met-tRNA(Met) [cytoplasm] + 0.052 Asn-tRNA(Asn) [cytoplasm] + 0.057 Pro-tRNA(Pro) [cytoplasm] + 0.048 Gln-tRNA(Gln) [cytoplasm] + 0.044 Arg-tRNA(Arg) [cytoplasm] + 0.099 Ser-tRNA(Ser) [cytoplasm] + 0.082 Thr-tRNA(Thr) [cytoplasm] + 0.077 Val-tRNA(Val) [cytoplasm] + 0.015 Trp-tRNA(Trp) [cytoplasm] + 0.031 Tyr-tRNA(Tyr) [cytoplasm] + 1.12 ATP [cytoplasm] → 0.064 tRNA(Ala) [cytoplasm] + 2.24 GDP [cytoplasm] + 3.36 phosphate [cytoplasm] + 4.48 H+ [cytoplasm] + 0.016 tRNA(Cys) [cytoplasm] + 0.049 tRNA(Asp) [cytoplasm] + 0.039 tRNA(Glu) [cytoplasm] + 0.062 tRNA(Phe) [cytoplasm] + 0.075 tRNA(Gly) [cytoplasm] + 0.017 tRNA(His) [cytoplasm] + 0.083 tRNA(Ile) [cytoplasm] + 0.056 tRNA(Lys) [cytoplasm] + 0.127 tRNA(Leu) [cytoplasm] + 0.027 tRNA(Met) [cytoplasm] + 0.052 tRNA(Asn) [cytoplasm] + 0.057 tRNA(Pro) [cytoplasm] + 0.048 tRNA(Gln) [cytoplasm] + 0.044 tRNA(Arg) [cytoplasm] + 0.099 tRNA(Ser) [cytoplasm] + 0.082 tRNA(Thr) [cytoplasm] + 0.077 tRNA(Val) [cytoplasm] + 0.015 tRNA(Trp) [cytoplasm] + 0.031 tRNA(Tyr) [cytoplasm] + 1.12 capacity pm_translation [cytoplasm] + 1.12 ADP [cytoplasm] + 0.056 capacity pm_folding [cytoplasm] + macromolecule YBR235W (P38329) [vacuole] | several | - | - | -
V_EC_r_4167: r_4167_enzyme concentration (µmol) | macromolecule YBR235W (P38329) [vacuole] + 45 fwd efficiency r_4167_enzyme [cytoplasm] + 45 rev efficiency r_4167_enzyme [cytoplasm] → 1.12 compartment density for v [vacuole] + 1.12 compartment density for cell [cell] | several | - | VHC1 | -
PROD_YBR241C: production reaction for YBR241C (µmol) | 0.044 Ala-tRNA(Ala) [cytoplasm] + 0.976 GTP [cytoplasm] + 1.464 H2O [cytoplasm] + 0.008 Cys-tRNA(Cys) [cytoplasm] + 0.012 Asp-tRNA(Asp) [cytoplasm] + 0.019 Glu-tRNA(Glu) [cytoplasm] + 0.025 Phe-tRNA(Phe) [cytoplasm] + 0.042 Gly-tRNA(Gly) [cytoplasm] + 0.009 His-tRNA(His) [cytoplasm] + 0.041 Ile-tRNA(Ile) [cytoplasm] + 0.014 Lys-tRNA(Lys) [cytoplasm] + 0.051 Leu-tRNA(Leu) [cytoplasm] + 0.012 Met-tRNA(Met) [cytoplasm] + 0.016 Asn-tRNA(Asn) [cytoplasm] + 0.019 Pro-tRNA(Pro) [cytoplasm] + 0.019 Gln-tRNA(Gln) [cytoplasm] + 0.016 Arg-tRNA(Arg) [cytoplasm] + 0.042 Ser-tRNA(Ser) [cytoplasm] + 0.031 Thr-tRNA(Thr) [cytoplasm] + 0.033 Val-tRNA(Val) [cytoplasm] + 0.011 Trp-tRNA(Trp) [cytoplasm] + 0.024 Tyr-tRNA(Tyr) [cytoplasm] + 0.488 ATP [cytoplasm] → 0.044 tRNA(Ala) [cytoplasm] + 0.976 GDP [cytoplasm] + 1.464 phosphate [cytoplasm] + 1.952 H+ [cytoplasm] + 0.008 tRNA(Cys) [cytoplasm] + 0.012 tRNA(Asp) [cytoplasm] + 0.019 tRNA(Glu) [cytoplasm] + 0.025 tRNA(Phe) [cytoplasm] + 0.042 tRNA(Gly) [cytoplasm] + 0.009 tRNA(His) [cytoplasm] + 0.041 tRNA(Ile) [cytoplasm] + 0.014 tRNA(Lys) [cytoplasm] + 0.051 tRNA(Leu) [cytoplasm] + 0.012 tRNA(Met) [cytoplasm] + 0.016 tRNA(Asn) [cytoplasm] + 0.019 tRNA(Pro) [cytoplasm] + 0.019 tRNA(Gln) [cytoplasm] + 0.016 tRNA(Arg) [cytoplasm] + 0.042 tRNA(Ser) [cytoplasm] + 0.031 tRNA(Thr) [cytoplasm] + 0.033 tRNA(Val) [cytoplasm] + 0.011 tRNA(Trp) [cytoplasm] + 0.024 tRNA(Tyr) [cytoplasm] + 0.488 capacity pm_translation [cytoplasm] + 0.488 ADP [cytoplasm] + 0.0244 capacity pm_folding [cytoplasm] + macromolecule YBR241C (P38142) [vacuole] | several | - | - | -
V_EC_tx_fru_c2v: tx_fru_c2v_enzyme concentration (µmol) | macromolecule YBR241C (P38142) [vacuole] + 45 fwd efficiency tx_fru_c2v_enzyme [cytoplasm] + 45 rev efficiency tx_fru_c2v_enzyme [cytoplasm] → 0.488 compartment density for v [vacuole] + 0.488 compartment density for cell [cell] | several | - | VVS1 | -
V_EC_GLCtv: GLCtv_enzyme concentration (µmol) | macromolecule YBR241C (P38142) [vacuole] + 45 fwd efficiency GLCtv_enzyme [cytoplasm] + 45 rev efficiency GLCtv_enzyme [cytoplasm] → 0.488 compartment density for v [vacuole] + 0.488 compartment density for cell [cell] | several | - | VVS1 | -
V_EC_tx_gal_c2v: tx_gal_c2v_enzyme concentration (µmol) | macromolecule YBR241C (P38142) [vacuole] + 45 fwd efficiency tx_gal_c2v_enzyme [cytoplasm] + 45 rev efficiency tx_gal_c2v_enzyme [cytoplasm] → 0.488 compartment density for v [vacuole] + 0.488 compartment density for cell [cell] | several | - | VVS1 | -
PROD_YBR242W: production reaction for YBR242W (µmol) | 0.013 Ala-tRNA(Ala) + 0.476 GTP + 0.714 H2O + 0.005 Cys-tRNA(Cys) + 0.016 Asp-tRNA(Asp) + 0.02 Glu-tRNA(Glu) + 0.006 Phe-tRNA(Phe) + 0.009 Gly-tRNA(Gly) + 0.004 His-tRNA(His) + 0.019 Ile-tRNA(Ile) + 0.023 Lys-tRNA(Lys) + 0.018 Leu-tRNA(Leu) + 0.005 Met-tRNA(Met) + 0.009 Asn-tRNA(Asn) + 0.007 Pro-tRNA(Pro) + 0.009 Gln-tRNA(Gln) + 0.012 Arg-tRNA(Arg) + 0.014 Ser-tRNA(Ser) + 0.016 Thr-tRNA(Thr) + 0.017 Val-tRNA(Val) + 0.004 Trp-tRNA(Trp) + 0.012 Tyr-tRNA(Tyr) + 0.002 Mn(2+) + 0.238 ATP → 0.013 tRNA(Ala) + 0.476 GDP + 0.714 phosphate + 0.952 H+ + 0.005 tRNA(Cys) + 0.016 tRNA(Asp) + 0.02 tRNA(Glu) + 0.006 tRNA(Phe) + 0.009 tRNA(Gly) + 0.004 tRNA(His) + 0.019 tRNA(Ile) + 0.023 tRNA(Lys) + 0.018 tRNA(Leu) + 0.005 tRNA(Met) + 0.009 tRNA(Asn) + 0.007 tRNA(Pro) + 0.009 tRNA(Gln) + 0.012 tRNA(Arg) + 0.014 tRNA(Ser) + 0.016 tRNA(Thr) + 0.017 tRNA(Val) + 0.004 tRNA(Trp) + 0.012 tRNA(Tyr) + 0.238 capacity pm_translation + 0.238 ADP + 0.0119 capacity pm_folding + macromolecule YBR242W (P38331) | cytoplasm | - | - | -
V_EC_NTD8_iso1: NTD8_iso1_enzyme concentration (µmol) | macromolecule YBR242W (P38331) [cytoplasm] + 18.792 fwd efficiency NTD8_iso1_enzyme [cytoplasm] → 0.238 compartment density for c [cytoplasm] + 0.238 compartment density for cell [cell] | several | - | YBR242W | -
V_EC_NTD5_iso1: NTD5_iso1_enzyme concentration (µmol) | macromolecule YBR242W (P38331) [cytoplasm] + 18.792 fwd efficiency NTD5_iso1_enzyme [cytoplasm] → 0.238 compartment density for c [cytoplasm] + 0.238 compartment density for cell [cell] | several | - | YBR242W | -
V_EC_NTD3_iso1: NTD3_iso1_enzyme concentration (µmol) | macromolecule YBR242W (P38331) [cytoplasm] + 4.9058 fwd efficiency NTD3_iso1_enzyme [cytoplasm] → 0.238 compartment density for c [cytoplasm] + 0.238 compartment density for cell [cell] | several | - | YBR242W | -
V_EC_NTD6_iso1: NTD6_iso1_enzyme concentration (µmol) | macromolecule YBR242W (P38331) [cytoplasm] + 18.792 fwd efficiency NTD6_iso1_enzyme [cytoplasm] → 0.238 compartment density for c [cytoplasm] + 0.238 compartment density for cell [cell] | several | - | YBR242W | -
PROD_YBR243C: production reaction for YBR243C (µmol) | 0.029 Ala-tRNA(Ala) [cytoplasm] + 0.896 GTP [cytoplasm] + 1.344 H2O [cytoplasm] + 0.01 Cys-tRNA(Cys) [cytoplasm] + 0.018 Asp-tRNA(Asp) [cytoplasm] + 0.013 Glu-tRNA(Glu) [cytoplasm] + 0.031 Phe-tRNA(Phe) [cytoplasm] + 0.032 Gly-tRNA(Gly) [cytoplasm] + 0.01 His-tRNA(His) [cytoplasm] + 0.041 Ile-tRNA(Ile) [cytoplasm] + 0.021 Lys-tRNA(Lys) [cytoplasm] + 0.065 Leu-tRNA(Leu) [cytoplasm] + 0.015 Met-tRNA(Met) [cytoplasm] + 0.018 Asn-tRNA(Asn) [cytoplasm] + 0.025 Pro-tRNA(Pro) [cytoplasm] + 0.005 Gln-tRNA(Gln) [cytoplasm] + 0.016 Arg-tRNA(Arg) [cytoplasm] + 0.024 Ser-tRNA(Ser) [cytoplasm] + 0.017 Thr-tRNA(Thr) [cytoplasm] + 0.031 Val-tRNA(Val) [cytoplasm] + 0.008 Trp-tRNA(Trp) [cytoplasm] + 0.019 Tyr-tRNA(Tyr) [cytoplasm] + 0.001 Mg(2+) [cytoplasm] + 0.448 ATP [cytoplasm] → 0.029 tRNA(Ala) [cytoplasm] + 0.896 GDP [cytoplasm] + 1.344 phosphate [cytoplasm] + 1.792 H+ [cytoplasm] + 0.01 tRNA(Cys) [cytoplasm] + 0.018 tRNA(Asp) [cytoplasm] + 0.013 tRNA(Glu) [cytoplasm] + 0.031 tRNA(Phe) [cytoplasm] + 0.032 tRNA(Gly) [cytoplasm] + 0.01 tRNA(His) [cytoplasm] + 0.041 tRNA(Ile) [cytoplasm] + 0.021 tRNA(Lys) [cytoplasm] + 0.065 tRNA(Leu) [cytoplasm] + 0.015 tRNA(Met) [cytoplasm] + 0.018 tRNA(Asn) [cytoplasm] + 0.025 tRNA(Pro) [cytoplasm] + 0.005 tRNA(Gln) [cytoplasm] + 0.016 tRNA(Arg) [cytoplasm] + 0.024 tRNA(Ser) [cytoplasm] + 0.017 tRNA(Thr) [cytoplasm] + 0.031 tRNA(Val) [cytoplasm] + 0.008 tRNA(Trp) [cytoplasm] + 0.019 tRNA(Tyr) [cytoplasm] + 0.448 capacity pm_translation [cytoplasm] + 0.448 ADP [cytoplasm] + 0.0224 capacity pm_folding [cytoplasm] + macromolecule YBR243C (P07286) [endoplasmic reticulum] | several | - | - | -
V_EC_r_4170: r_4170_enzyme concentration (µmol) | macromolecule YBR243C (P07286) [endoplasmic reticulum] + 45 fwd efficiency r_4170_enzyme [cytoplasm] + 45 rev efficiency r_4170_enzyme [cytoplasm] → 0.448 compartment density for er [endoplasmic reticulum] + 0.448 compartment density for cell [cell] | several | - | ALG7 | -
PROD_YBR244W: production reaction for YBR244W (µmol) | 0.003 Ala-tRNA(Ala) + 0.324 GTP + 0.486 H2O + 0.004 Cys-tRNA(Cys) + 0.009 Asp-tRNA(Asp) + 0.01 Glu-tRNA(Glu) + 0.013 Phe-tRNA(Phe) + 0.013 Gly-tRNA(Gly) + 0.007 Ile-tRNA(Ile) + 0.022 Lys-tRNA(Lys) + 0.015 Leu-tRNA(Leu) + 0.002 Met-tRNA(Met) + 0.008 Asn-tRNA(Asn) + 0.005 Pro-tRNA(Pro) + 0.011 Gln-tRNA(Gln) + 0.001 Arg-tRNA(Arg) + 0.014 Ser-tRNA(Ser) + 0.006 Thr-tRNA(Thr) + 0.011 Val-tRNA(Val) + 0.001 Trp-tRNA(Trp) + 0.007 Tyr-tRNA(Tyr) + 0.162 ATP → 0.003 tRNA(Ala) + 0.324 GDP + 0.486 phosphate + 0.648 H+ + 0.004 tRNA(Cys) + 0.009 tRNA(Asp) + 0.01 tRNA(Glu) + 0.013 tRNA(Phe) + 0.013 tRNA(Gly) + 0.007 tRNA(Ile) + 0.022 tRNA(Lys) + 0.015 tRNA(Leu) + 0.002 tRNA(Met) + 0.008 tRNA(Asn) + 0.005 tRNA(Pro) + 0.011 tRNA(Gln) + 0.001 tRNA(Arg) + 0.014 tRNA(Ser) + 0.006 tRNA(Thr) + 0.011 tRNA(Val) + 0.001 tRNA(Trp) + 0.007 tRNA(Tyr) + 0.162 capacity pm_translation + 0.162 ADP + 0.0081 capacity pm_folding + macromolecule YBR244W (P38143) | cytoplasm | - | - | -
V_EC_GTHPi_iso1: GTHPi_iso1_enzyme concentration (µmol) | macromolecule YBR244W (P38143) [cytoplasm] + 22.59 fwd efficiency GTHPi_iso1_enzyme [cytoplasm] → 0.162 compartment density for c [cytoplasm] + 0.162 compartment density for cell [cell] | several | - | GPX2 | -
PROD_YBR248C: production reaction for YBR248C (µmol) | 0.037 Ala-tRNA(Ala) + 1.104 GTP + 1.656 H2O + 0.009 Cys-tRNA(Cys) + 0.034 Asp-tRNA(Asp) + 0.043 Glu-tRNA(Glu) + 0.024 Phe-tRNA(Phe) + 0.05 Gly-tRNA(Gly) + 0.009 His-tRNA(His) + 0.033 Ile-tRNA(Ile) + 0.043 Lys-tRNA(Lys) + 0.044 Leu-tRNA(Leu) + 0.006 Met-tRNA(Met) + 0.03 Asn-tRNA(Asn) + 0.025 Pro-tRNA(Pro) + 0.016 Gln-tRNA(Gln) + 0.02 Arg-tRNA(Arg) + 0.034 Ser-tRNA(Ser) + 0.022 Thr-tRNA(Thr) + 0.044 Val-tRNA(Val) + 0.004 Trp-tRNA(Trp) + 0.025 Tyr-tRNA(Tyr) + 0.552 ATP → 0.037 tRNA(Ala) + 1.104 GDP + 1.656 phosphate + 2.208 H+ + 0.009 tRNA(Cys) + 0.034 tRNA(Asp) + 0.043 tRNA(Glu) + 0.024 tRNA(Phe) + 0.05 tRNA(Gly) + 0.009 tRNA(His) + 0.033 tRNA(Ile) + 0.043 tRNA(Lys) + 0.044 tRNA(Leu) + 0.006 tRNA(Met) + 0.03 tRNA(Asn) + 0.025 tRNA(Pro) + 0.016 tRNA(Gln) + 0.02 tRNA(Arg) + 0.034 tRNA(Ser) + 0.022 tRNA(Thr) + 0.044 tRNA(Val) + 0.004 tRNA(Trp) + 0.025 tRNA(Tyr) + 0.552 capacity pm_translation + 0.552 ADP + 0.0276 capacity pm_folding + macromolecule YBR248C (P33734) | cytoplasm | - | - | -
V_EC_IG3PS: IG3PS_enzyme concentration (µmol) | macromolecule YBR248C (P33734) [cytoplasm] + 15.4512 fwd efficiency IG3PS_enzyme [cytoplasm] → 0.552 compartment density for c [cytoplasm] + 0.552 compartment density for cell [cell] | several | - | HIS7 | -
PROD_YBR249C: production reaction for YBR249C (µmol) | 0.037 Ala-tRNA(Ala) + 0.74 GTP + 1.11 H2O + 0.005 Cys-tRNA(Cys) + 0.02 Asp-tRNA(Asp) + 0.022 Glu-tRNA(Glu) + 0.009 Phe-tRNA(Phe) + 0.035 Gly-tRNA(Gly) + 0.008 His-tRNA(His) + 0.025 Ile-tRNA(Ile) + 0.023 Lys-tRNA(Lys) + 0.031 Leu-tRNA(Leu) + 0.008 Met-tRNA(Met) + 0.024 Asn-tRNA(Asn) + 0.015 Pro-tRNA(Pro) + 0.014 Gln-tRNA(Gln) + 0.017 Arg-tRNA(Arg) + 0.021 Ser-tRNA(Ser) + 0.022 Thr-tRNA(Thr) + 0.025 Val-tRNA(Val) + 0.002 Trp-tRNA(Trp) + 0.007 Tyr-tRNA(Tyr) + 0.37 ATP → 0.037 tRNA(Ala) + 0.74 GDP + 1.11 phosphate + 1.48 H+ + 0.005 tRNA(Cys) + 0.02 tRNA(Asp) + 0.022 tRNA(Glu) + 0.009 tRNA(Phe) + 0.035 tRNA(Gly) + 0.008 tRNA(His) + 0.025 tRNA(Ile) + 0.023 tRNA(Lys) + 0.031 tRNA(Leu) + 0.008 tRNA(Met) + 0.024 tRNA(Asn) + 0.015 tRNA(Pro) + 0.014 tRNA(Gln) + 0.017 tRNA(Arg) + 0.021 tRNA(Ser) + 0.022 tRNA(Thr) + 0.025 tRNA(Val) + 0.002 tRNA(Trp) + 0.007 tRNA(Tyr) + 0.37 capacity pm_translation + 0.37 ADP + 0.0185 capacity pm_folding + macromolecule YBR249C (P32449) | cytoplasm | - | - | -
V_EC_DDPA_iso1: DDPA_iso1_enzyme concentration (µmol) | macromolecule YBR249C (P32449) [cytoplasm] + 17.172 fwd efficiency DDPA_iso1_enzyme [cytoplasm] → 0.37 compartment density for c [cytoplasm] + 0.37 compartment density for cell [cell] | several | - | ARO4 | -
V_EC_DDPAm_iso1: DDPAm_iso1_enzyme concentration (µmol) | macromolecule YBR249C (P32449) [cytoplasm] + 14.0542 fwd efficiency DDPAm_iso1_enzyme [cytoplasm] → 0.37 compartment density for c [cytoplasm] + 0.37 compartment density for cell [cell] | several | - | ARO4 | -
PROD_YBR251W: production reaction for YBR251W (µmol) | 0.017 Ala-tRNA(Ala) [cytoplasm] + 0.614 GTP [cytoplasm] + 1.228 H2O [cytoplasm] + 0.002 Cys-tRNA(Cys) [cytoplasm] + 0.018 Asp-tRNA(Asp) [cytoplasm] + 0.016 Glu-tRNA(Glu) [cytoplasm] + 0.013 Phe-tRNA(Phe) [cytoplasm] + 0.024 Gly-tRNA(Gly) [cytoplasm] + 0.009 His-tRNA(His) [cytoplasm] + 0.016 Ile-tRNA(Ile) [cytoplasm] + 0.03 Lys-tRNA(Lys) [cytoplasm] + 0.025 Leu-tRNA(Leu) [cytoplasm] + 0.007 Met-tRNA(Met) [cytoplasm] + 0.013 Asn-tRNA(Asn) [cytoplasm] + 0.016 Pro-tRNA(Pro) [cytoplasm] + 0.011 Gln-tRNA(Gln) [cytoplasm] + 0.019 Arg-tRNA(Arg) [cytoplasm] + 0.02 Ser-tRNA(Ser) [cytoplasm] + 0.012 Thr-tRNA(Thr) [cytoplasm] + 0.022 Val-tRNA(Val) [cytoplasm] + 0.003 Trp-tRNA(Trp) [cytoplasm] + 0.014 Tyr-tRNA(Tyr) [cytoplasm] + 0.614 ATP [cytoplasm] + 0.307 ATP [mitochondrion] + 0.307 H2O [mitochondrion] → 0.017 tRNA(Ala) [cytoplasm] + 0.614 GDP [cytoplasm] + 1.228 phosphate [cytoplasm] + 1.535 H+ [cytoplasm] + 0.002 tRNA(Cys) [cytoplasm] + 0.018 tRNA(Asp) [cytoplasm] + 0.016 tRNA(Glu) [cytoplasm] + 0.013 tRNA(Phe) [cytoplasm] + 0.024 tRNA(Gly) [cytoplasm] + 0.009 tRNA(His) [cytoplasm] + 0.016 tRNA(Ile) [cytoplasm] + 0.03 tRNA(Lys) [cytoplasm] + 0.025 tRNA(Leu) [cytoplasm] + 0.007 tRNA(Met) [cytoplasm] + 0.013 tRNA(Asn) [cytoplasm] + 0.016 tRNA(Pro) [cytoplasm] + 0.011 tRNA(Gln) [cytoplasm] + 0.019 tRNA(Arg) [cytoplasm] + 0.02 tRNA(Ser) [cytoplasm] + 0.012 tRNA(Thr) [cytoplasm] + 0.022 tRNA(Val) [cytoplasm] + 0.003 tRNA(Trp) [cytoplasm] + 0.014 tRNA(Tyr) [cytoplasm] + 0.307 capacity pm_translation [cytoplasm] + 0.614 ADP [cytoplasm] + 0.01535 capacity pm_folding [cytoplasm] + 0.01535 capacity pm_tom_translocation [cytoplasm] + 0.307 ADP [mitochondrion] + 0.307 phosphate [mitochondrion] + 0.307 H+ [mitochondrion] + 0.01535 capacity pm_tim23_translocation [cytoplasm] + macromolecule YBR251W (P33759) [mitochondrion] | several | - | - | -
PROD_YBR252W: production reaction for YBR252W (µmol) | 0.016 Ala-tRNA(Ala) + 0.294 GTP + 0.441 H2O + 0.011 Asp-tRNA(Asp) + 0.004 Glu-tRNA(Glu) + 0.004 Phe-tRNA(Phe) + 0.017 Gly-tRNA(Gly) + 0.001 His-tRNA(His) + 0.011 Ile-tRNA(Ile) + 0.008 Lys-tRNA(Lys) + 0.007 Leu-tRNA(Leu) + 0.003 Met-tRNA(Met) + 0.003 Asn-tRNA(Asn) + 0.004 Pro-tRNA(Pro) + 0.007 Gln-tRNA(Gln) + 0.007 Arg-tRNA(Arg) + 0.012 Ser-tRNA(Ser) + 0.012 Thr-tRNA(Thr) + 0.016 Val-tRNA(Val) + 0.004 Tyr-tRNA(Tyr) + 0.001 Mg(2+) + 0.147 ATP → 0.016 tRNA(Ala) + 0.294 GDP + 0.441 phosphate + 0.588 H+ + 0.011 tRNA(Asp) + 0.004 tRNA(Glu) + 0.004 tRNA(Phe) + 0.017 tRNA(Gly) + 0.001 tRNA(His) + 0.011 tRNA(Ile) + 0.008 tRNA(Lys) + 0.007 tRNA(Leu) + 0.003 tRNA(Met) + 0.003 tRNA(Asn) + 0.004 tRNA(Pro) + 0.007 tRNA(Gln) + 0.007 tRNA(Arg) + 0.012 tRNA(Ser) + 0.012 tRNA(Thr) + 0.016 tRNA(Val) + 0.004 tRNA(Tyr) + 0.147 capacity pm_translation + 0.147 ADP + 0.00735 capacity pm_folding + macromolecule YBR252W (P33317) | cytoplasm | - | - | -
V_EC_DUTPDP_iso1: DUTPDP_iso1_enzyme concentration (µmol) | macromolecule YBR252W (P33317) [cytoplasm] + 14.886 fwd efficiency DUTPDP_iso1_enzyme [cytoplasm] → 0.147 compartment density for c [cytoplasm] + 0.147 compartment density for cell [cell] | several | - | DUT1 | -
PROD_YBR256C: production reaction for YBR256C (µmol) | 0.006 Ala-tRNA(Ala) + 0.476 GTP + 0.714 H2O + 0.004 Cys-tRNA(Cys) + 0.014 Asp-tRNA(Asp) + 0.015 Glu-tRNA(Glu) + 0.009 Phe-tRNA(Phe) + 0.022 Gly-tRNA(Gly) + 0.004 His-tRNA(His) + 0.028 Ile-tRNA(Ile) + 0.014 Lys-tRNA(Lys) + 0.014 Leu-tRNA(Leu) + 0.005 Met-tRNA(Met) + 0.017 Asn-tRNA(Asn) + 0.005 Pro-tRNA(Pro) + 0.011 Gln-tRNA(Gln) + 0.007 Arg-tRNA(Arg) + 0.018 Ser-tRNA(Ser) + 0.016 Thr-tRNA(Thr) + 0.022 Val-tRNA(Val) + 0.001 Trp-tRNA(Trp) + 0.006 Tyr-tRNA(Tyr) + 0.238 ATP → 0.006 tRNA(Ala) + 0.476 GDP + 0.714 phosphate + 0.952 H+ + 0.004 tRNA(Cys) + 0.014 tRNA(Asp) + 0.015 tRNA(Glu) + 0.009 tRNA(Phe) + 0.022 tRNA(Gly) + 0.004 tRNA(His) + 0.028 tRNA(Ile) + 0.014 tRNA(Lys) + 0.014 tRNA(Leu) + 0.005 tRNA(Met) + 0.017 tRNA(Asn) + 0.005 tRNA(Pro) + 0.011 tRNA(Gln) + 0.007 tRNA(Arg) + 0.018 tRNA(Ser) + 0.016 tRNA(Thr) + 0.022 tRNA(Val) + 0.001 tRNA(Trp) + 0.006 tRNA(Tyr) + 0.238 capacity pm_translation + 0.238 ADP + 0.0119 capacity pm_folding + macromolecule YBR256C (P38145) | cytoplasm | - | - | -
V_EC_RBFSb: RBFSb_enzyme concentration (µmol) | 3 macromolecule YBR256C (P38145) [cytoplasm] + 2.95443 fwd efficiency RBFSb_enzyme [cytoplasm] → 0.714 compartment density for c [cytoplasm] + 0.714 compartment density for cell [cell] | several | - | RIB5 | -
PROD_YBR263W: production reaction for YBR263W (µmol) | 0.039 Ala-tRNA(Ala) [cytoplasm] + 0.98 GTP [cytoplasm] + 1.96 H2O [cytoplasm] + 0.004 Cys-tRNA(Cys) [cytoplasm] + 0.021 Asp-tRNA(Asp) [cytoplasm] + 0.028 Glu-tRNA(Glu) [cytoplasm] + 0.018 Phe-tRNA(Phe) [cytoplasm] + 0.043 Gly-tRNA(Gly) [cytoplasm] + 0.014 His-tRNA(His) [cytoplasm] + 0.029 Ile-tRNA(Ile) [cytoplasm] + 0.035 Lys-tRNA(Lys) [cytoplasm] + 0.044 Leu-tRNA(Leu) [cytoplasm] + 0.014 Met-tRNA(Met) [cytoplasm] + 0.018 Asn-tRNA(Asn) [cytoplasm] + 0.025 Pro-tRNA(Pro) [cytoplasm] + 0.019 Gln-tRNA(Gln) [cytoplasm] + 0.02 Arg-tRNA(Arg) [cytoplasm] + 0.043 Ser-tRNA(Ser) [cytoplasm] + 0.025 Thr-tRNA(Thr) [cytoplasm] + 0.029 Val-tRNA(Val) [cytoplasm] + 0.003 Trp-tRNA(Trp) [cytoplasm] + 0.019 Tyr-tRNA(Tyr) [cytoplasm] + 0.001 pyridoxal 5'-phosphate [cytoplasm] + 0.98 ATP [cytoplasm] + 0.49 ATP [mitochondrion] + 0.49 H2O [mitochondrion] → 0.039 tRNA(Ala) [cytoplasm] + 0.98 GDP [cytoplasm] + 1.96 phosphate [cytoplasm] + 2.45 H+ [cytoplasm] + 0.004 tRNA(Cys) [cytoplasm] + 0.021 tRNA(Asp) [cytoplasm] + 0.028 tRNA(Glu) [cytoplasm] + 0.018 tRNA(Phe) [cytoplasm] + 0.043 tRNA(Gly) [cytoplasm] + 0.014 tRNA(His) [cytoplasm] + 0.029 tRNA(Ile) [cytoplasm] + 0.035 tRNA(Lys) [cytoplasm] + 0.044 tRNA(Leu) [cytoplasm] + 0.014 tRNA(Met) [cytoplasm] + 0.018 tRNA(Asn) [cytoplasm] + 0.025 tRNA(Pro) [cytoplasm] + 0.019 tRNA(Gln) [cytoplasm] + 0.02 tRNA(Arg) [cytoplasm] + 0.043 tRNA(Ser) [cytoplasm] + 0.025 tRNA(Thr) [cytoplasm] + 0.029 tRNA(Val) [cytoplasm] + 0.003 tRNA(Trp) [cytoplasm] + 0.019 tRNA(Tyr) [cytoplasm] + 0.49 capacity pm_translation [cytoplasm] + 0.98 ADP [cytoplasm] + 0.0245 capacity pm_folding [cytoplasm] + 0.0245 capacity pm_tom_translocation [cytoplasm] + 0.49 ADP [mitochondrion] + 0.49 phosphate [mitochondrion] + 0.49 H+ [mitochondrion] + 0.0245 capacity pm_tim23_translocation [cytoplasm] + macromolecule YBR263W (P37292) [mitochondrion] | several | - | - | -
V_EC_GHMT2rm: GHMT2rm_enzyme concentration (µmol) | macromolecule YBR263W (P37292) [mitochondrion] + 0.441968 fwd efficiency GHMT2rm_enzyme [cytoplasm] + 4.91076 rev efficiency GHMT2rm_enzyme [cytoplasm] → 0.49 compartment density for m [mitochondrion] + 0.49 compartment density for cell [cell] | several | - | SHM1 | -
PROD_YBR265W: production reaction for YBR265W (µmol) | 0.025 Ala-tRNA(Ala) [cytoplasm] + 0.64 GTP [cytoplasm] + 0.96 H2O [cytoplasm] + 0.01 Cys-tRNA(Cys) [cytoplasm] + 0.016 Asp-tRNA(Asp) [cytoplasm] + 0.022 Glu-tRNA(Glu) [cytoplasm] + 0.016 Phe-tRNA(Phe) [cytoplasm] + 0.021 Gly-tRNA(Gly) [cytoplasm] + 0.006 His-tRNA(His) [cytoplasm] + 0.022 Ile-tRNA(Ile) [cytoplasm] + 0.02 Lys-tRNA(Lys) [cytoplasm] + 0.036 Leu-tRNA(Leu) [cytoplasm] + 0.006 Met-tRNA(Met) [cytoplasm] + 0.012 Asn-tRNA(Asn) [cytoplasm] + 0.012 Pro-tRNA(Pro) [cytoplasm] + 0.013 Gln-tRNA(Gln) [cytoplasm] + 0.014 Arg-tRNA(Arg) [cytoplasm] + 0.017 Ser-tRNA(Ser) [cytoplasm] + 0.018 Thr-tRNA(Thr) [cytoplasm] + 0.018 Val-tRNA(Val) [cytoplasm] + 0.004 Trp-tRNA(Trp) [cytoplasm] + 0.012 Tyr-tRNA(Tyr) [cytoplasm] + 0.32 ATP [cytoplasm] → 0.025 tRNA(Ala) [cytoplasm] + 0.64 GDP [cytoplasm] + 0.96 phosphate [cytoplasm] + 1.28 H+ [cytoplasm] + 0.01 tRNA(Cys) [cytoplasm] + 0.016 tRNA(Asp) [cytoplasm] + 0.022 tRNA(Glu) [cytoplasm] + 0.016 tRNA(Phe) [cytoplasm] + 0.021 tRNA(Gly) [cytoplasm] + 0.006 tRNA(His) [cytoplasm] + 0.022 tRNA(Ile) [cytoplasm] + 0.02 tRNA(Lys) [cytoplasm] + 0.036 tRNA(Leu) [cytoplasm] + 0.006 tRNA(Met) [cytoplasm] + 0.012 tRNA(Asn) [cytoplasm] + 0.012 tRNA(Pro) [cytoplasm] + 0.013 tRNA(Gln) [cytoplasm] + 0.014 tRNA(Arg) [cytoplasm] + 0.017 tRNA(Ser) [cytoplasm] + 0.018 tRNA(Thr) [cytoplasm] + 0.018 tRNA(Val) [cytoplasm] + 0.004 tRNA(Trp) [cytoplasm] + 0.012 tRNA(Tyr) [cytoplasm] + 0.32 capacity pm_translation [cytoplasm] + 0.32 ADP [cytoplasm] + 0.016 capacity pm_folding [cytoplasm] + macromolecule YBR265W (P38342) [endoplasmic reticulum] | several | - | - | -
V_EC_r_0041: r_0041_enzyme concentration (µmol) | macromolecule YBR265W (P38342) [endoplasmic reticulum] + 1.40021 fwd efficiency r_0041_enzyme [cytoplasm] → 0.32 compartment density for er [endoplasmic reticulum] + 0.32 compartment density for cell [cell] | several | - | TSC10 | -
PROD_YBR268W: production reaction for YBR268W (µmol) | 0.008 Ala-tRNA(Ala) [cytoplasm] + 0.21 GTP [cytoplasm] + 0.42 H2O [cytoplasm] + 0.001 Cys-tRNA(Cys) [cytoplasm] + 0.005 Asp-tRNA(Asp) [cytoplasm] + 0.005 Glu-tRNA(Glu) [cytoplasm] + 0.001 Phe-tRNA(Phe) [cytoplasm] + 0.004 Gly-tRNA(Gly) [cytoplasm] + 0.002 His-tRNA(His) [cytoplasm] + 0.005 Ile-tRNA(Ile) [cytoplasm] + 0.009 Lys-tRNA(Lys) [cytoplasm] + 0.013 Leu-tRNA(Leu) [cytoplasm] + 0.001 Met-tRNA(Met) [cytoplasm] + 0.008 Asn-tRNA(Asn) [cytoplasm] + 0.004 Pro-tRNA(Pro) [cytoplasm] + 0.004 Gln-tRNA(Gln) [cytoplasm] + 0.008 Arg-tRNA(Arg) [cytoplasm] + 0.011 Ser-tRNA(Ser) [cytoplasm] + 0.003 Thr-tRNA(Thr) [cytoplasm] + 0.007 Val-tRNA(Val) [cytoplasm] + 0.003 Trp-tRNA(Trp) [cytoplasm] + 0.003 Tyr-tRNA(Tyr) [cytoplasm] + 0.21 ATP [cytoplasm] + 0.105 ATP [mitochondrion] + 0.105 H2O [mitochondrion] → 0.008 tRNA(Ala) [cytoplasm] + 0.21 GDP [cytoplasm] + 0.42 phosphate [cytoplasm] + 0.525 H+ [cytoplasm] + 0.001 tRNA(Cys) [cytoplasm] + 0.005 tRNA(Asp) [cytoplasm] + 0.005 tRNA(Glu) [cytoplasm] + 0.001 tRNA(Phe) [cytoplasm] + 0.004 tRNA(Gly) [cytoplasm] + 0.002 tRNA(His) [cytoplasm] + 0.005 tRNA(Ile) [cytoplasm] + 0.009 tRNA(Lys) [cytoplasm] + 0.013 tRNA(Leu) [cytoplasm] + 0.001 tRNA(Met) [cytoplasm] + 0.008 tRNA(Asn) [cytoplasm] + 0.004 tRNA(Pro) [cytoplasm] + 0.004 tRNA(Gln) [cytoplasm] + 0.008 tRNA(Arg) [cytoplasm] + 0.011 tRNA(Ser) [cytoplasm] + 0.003 tRNA(Thr) [cytoplasm] + 0.007 tRNA(Val) [cytoplasm] + 0.003 tRNA(Trp) [cytoplasm] + 0.003 tRNA(Tyr) [cytoplasm] + 0.105 capacity pm_translation [cytoplasm] + 0.21 ADP [cytoplasm] + 0.00525 capacity pm_folding [cytoplasm] + 0.00525 capacity pm_tom_translocation [cytoplasm] + 0.105 ADP [mitochondrion] + 0.105 phosphate [mitochondrion] + 0.105 H+ [mitochondrion] + 0.00525 capacity pm_tim23_translocation [cytoplasm] + macromolecule YBR268W (P36532) [mitochondrion] | several | - | - | -